Pathway: Biosynthesis of nucleotide sugars - Treponema socranskii subsp. buccale
KEGG pathway tsk01250
Organism: Treponema socranskii subsp. buccale (Prokaryotes > Bacteria > Spirochaetota > Treponema)
Genes are placed on KEGG's reference pathway by orthology. The organism may not use every step.
Class: Pathway map

## dTDP-L-Rha biosynthesis, Glc-1P => dTDP-L-Rha (module M00793, complete in this genome)
1. D-Glucose 1-phosphate => dTDP-glucose. dTTP + D-Glucose 1-phosphate <=> Diphosphate + dTDP-glucose (R02328, EC 2.7.7.24). Catalysed by glucose-1-phosphate thymidylyltransferase: rfbA (HRI97_12060).
2. dTDP-glucose => dTDP-4-oxo-6-deoxy-D-glucose. dTDP-glucose <=> dTDP-4-oxo-6-deoxy-D-glucose + H2O (R06513, EC 4.2.1.46). Catalysed by dTDP-glucose 4,6-dehydratase: rfbB (HRI97_12070).
3. dTDP-4-oxo-6-deoxy-D-glucose <=> dTDP-4-dehydro-beta-L-rhamnose (R06514, EC 5.1.3.13). Catalysed by dTDP-4-dehydrorhamnose 3,5-epimerase: rfbC (HRI97_12065).
4. dTDP-4-dehydro-beta-L-rhamnose => dTDP-L-rhamnose. dTDP-L-rhamnose + NADP+ <=> dTDP-4-dehydro-beta-L-rhamnose + NADPH + H+ (R02777, EC 1.1.1.133). Catalysed by dTDP-4-dehydrorhamnose reductase: rfbD (HRI97_05725).

## CDP-Abe biosynthesis, Glc-1P => CDP-Abe (module M01030, partly present)
1. D-Glucose 1-phosphate => CDP-glucose. CTP + D-Glucose 1-phosphate <=> Diphosphate + CDP-glucose (R00956, EC 2.7.7.33). Catalysed by glucose-1-phosphate cytidylyltransferase: rfbF (HRI97_09285).
2. CDP-glucose => CDP-4-dehydro-6-deoxy-D-glucose. CDP-glucose <=> CDP-4-dehydro-6-deoxy-D-glucose + H2O (R02426, EC 4.2.1.45). Catalysed by CDP-glucose 4,6-dehydratase: rfbG (HRI97_09280).
3. CDP-4-dehydro-6-deoxy-D-glucose => CDP-4-dehydro-3,6-dideoxy-D-glucose. CDP-4-dehydro-3,6-dideoxy-D-glucose + NAD+ + H2O <=> CDP-4-dehydro-6-deoxy-D-glucose + NADH + H+ (R03391, EC 1.17.1.1). Catalysed by CDP-4-dehydro-6-deoxyglucose reductase, E1: rfbH (HRI97_09275). Alternatively: CDP-4-dehydro-3,6-dideoxy-D-glucose + NADP+ + H2O <=> CDP-4-dehydro-6-deoxy-D-glucose + NADPH + H+ (R03392, EC 1.17.1.1). Catalysed by CDP-4-dehydro-6-deoxyglucose reductase, E1: rfbH.
4. CDP-4-dehydro-3,6-dideoxy-D-glucose => CDP-abequose. Reaction R08711. No gene is listed for this step.

## UDP-Glc biosynthesis, Glc => UDP-Glc (module M00549, partly present)
1. alpha-D-Glucose => alpha-D-Glucose 6-phosphate. ATP + alpha-D-Glucose <=> ADP + alpha-D-Glucose 6-phosphate (R01786, EC 2.7.1.1). Catalysed by hexokinase: HRI97_02590.
2. alpha-D-Glucose 6-phosphate => D-Glucose 1-phosphate. D-Glucose 1-phosphate <=> alpha-D-Glucose 6-phosphate (R00959, EC 5.4.2.2). Catalysed by phosphoglucomutase: HRI97_06520, HRI97_06525.
3. D-Glucose 1-phosphate => UDP-glucose. Reaction R00289. No gene is listed for this step.

## GDP-DDmanHep biosynthesis, sedoheptulose-7P => GDP-DDmanHep (module M01028, partly present)
1. Sedoheptulose 7-phosphate <=> D-glycero-alpha-D-manno-Heptose 7-phosphate (R09769, EC 5.3.1.28). Catalysed by D-sedoheptulose 7-phosphate isomerase: HRI97_05645.
2. D-glycero-alpha-D-manno-Heptose 7-phosphate => D-glycero-alpha-D-manno-Heptose 1,7-bisphosphate. D-glycero-alpha-D-manno-Heptose 7-phosphate + ATP <=> D-glycero-alpha-D-manno-Heptose 1,7-bisphosphate + ADP (R09770, EC 2.7.1.168). Catalysed by D-glycero-alpha-D-manno-heptose-7-phosphate kinase: HRI97_06125.
3. D-glycero-alpha-D-manno-Heptose 1,7-bisphosphate => D-glycero-alpha-D-manno-Heptose 1-phosphate. Reaction R09771. No gene is listed for this step.
4. D-glycero-alpha-D-manno-Heptose 1-phosphate => GDP-D-glycero-alpha-D-manno-heptose. Reaction R09772. No gene is listed for this step.

## GDP-Man biosynthesis, Man => GDP-Man (module M01015, partly present)
1. D-Mannose => D-Mannose 6-phosphate. ATP + D-Mannose <=> ADP + D-Mannose 6-phosphate (R01326, EC 2.7.1.1). Catalysed by hexokinase: HRI97_02590.
2. D-Mannose 6-phosphate => D-Mannose 1-phosphate. Reaction R01818. No gene is listed for this step.
3. D-Mannose 1-phosphate => GDP-mannose. GTP + D-Mannose 1-phosphate <=> Diphosphate + GDP-mannose (R00885, EC 2.7.7.13). Catalysed by mannose-1-phosphate guanylyltransferase: HRI97_02365.

## Further reactions
- UDP-N-acetyl-alpha-D-glucosamine => UDP-N-acetyl-3-(1-carboxyvinyl)-D-glucosamine. Phosphoenolpyruvate + UDP-N-acetyl-alpha-D-glucosamine <=> UDP-N-acetyl-3-(1-carboxyvinyl)-D-glucosamine + Orthophosphate (R00660, EC 2.5.1.7). Catalysed by UDP-N-acetylglucosamine 1-carboxyvinyltransferase: murA (HRI97_02105).
- UDP-N-acetyl-3-(1-carboxyvinyl)-D-glucosamine => UDP-N-acetylmuramate. UDP-N-acetylmuramate + NAD+ <=> UDP-N-acetyl-3-(1-carboxyvinyl)-D-glucosamine + NADH + H+ (R03191, EC 1.3.1.98). Catalysed by UDP-N-acetylmuramate dehydrogenase: murB (HRI97_01815).
- UDP-N-acetyl-3-(1-carboxyvinyl)-D-glucosamine => UDP-N-acetylmuramate. UDP-N-acetylmuramate + NADP+ <=> UDP-N-acetyl-3-(1-carboxyvinyl)-D-glucosamine + NADPH + H+ (R03192, EC 1.3.1.98). Catalysed by UDP-N-acetylmuramate dehydrogenase: murB.
- Sedoheptulose 7-phosphate <=> D-glycero-beta-D-manno-Heptose 7-phosphate (R05645, EC 5.3.1.28). Catalysed by D-sedoheptulose 7-phosphate isomerase: HRI97_05645.
- UDP-N-acetyl-2-amino-2-deoxy-D-glucuronate => UDP-2-acetamido-2-deoxy-alpha-D-ribo-hex-3-uluronate. UDP-N-acetyl-2-amino-2-deoxy-D-glucuronate + NAD+ <=> UDP-2-acetamido-2-deoxy-alpha-D-ribo-hex-3-uluronate + NADH + H+ (R10140, EC 1.1.1.335). Catalysed by UDP-N-acetyl-2-amino-2-deoxyglucuronate dehydrogenase: HRI97_02965.
- D-Fructose 6-phosphate <=> D-Mannose 6-phosphate. D-Mannose 6-phosphate <=> D-Fructose 6-phosphate (R00772, EC 5.3.1.8). Catalysed by mannose-6-phosphate isomerase: HRI97_03110.
- alpha-D-Galactose => alpha-D-Galactose 1-phosphate. ATP + alpha-D-Galactose <=> ADP + alpha-D-Galactose 1-phosphate (R01092, EC 2.7.1.6). Catalysed by galactokinase: HRI97_02970, HRI97_05475.
- UDP-glucose <=> UDP-alpha-D-galactose (R00291, EC 5.1.3.2). Catalysed by UDP-glucose 4-epimerase: galE (HRI97_10740).
- D-Glucose 1-phosphate => ADP-glucose. ATP + D-Glucose 1-phosphate <=> Diphosphate + ADP-glucose (R00948, EC 2.7.7.27). Catalysed by glucose-1-phosphate adenylyltransferase: HRI97_04045.
- alpha-D-Glucose 6-phosphate <=> D-Fructose 6-phosphate (R13199, EC 5.3.1.9). Catalysed by glucose-6-phosphate isomerase: HRI97_03830.
- D-Fructose => D-Fructose 6-phosphate. ATP + D-Fructose <=> ADP + D-Fructose 6-phosphate (R00760, EC 2.7.1.1, 2.7.1.4). Catalysed by hexokinase: HRI97_02590; fructokinase: HRI97_10025.
- D-Glucosamine => D-Glucosamine 6-phosphate. ATP + D-Glucosamine <=> ADP + D-Glucosamine 6-phosphate (R01961, EC 2.7.1.1). Catalysed by hexokinase: HRI97_02590.

## Modules complete in this genome
- dTDP-L-Rha biosynthesis, Glc-1P => dTDP-L-Rha (M00793)
